Organism: Homo sapiens
Category: Metabolite Pathway / Metabolic

Summary
A triglyceride (TG, triacylglycerol, TAG, or triacylglyceride) is an ester derived from glycerol and three fatty acids. Triglycerides are the main constituents of body fat in humans and other animals, as well as vegetable fat. They are also present in the blood to enable the bidirectional transference of adipose fat and blood glucose from the liver, and are a major component of human skin oils. (Wikipedia) De novo biosynthesis of triglycerides is also known as the phosphatidic acid pathway, and it is mainly associated with the liver and adipose tissue. All membrane-localized enzymes are coloured dark green in the image. First, dihydroxyacetone phosphate (or glycerone phosphate) from glycolysis is used by the cytosolic enzyme glycerol-3-phosphate dehydrogenase [NAD(+)] to synthesize sn-glycerol 3-phosphate. Second, the mitochondrial outer membrane enzyme glycerol-3-phosphate acyltransferase esterifies an acyl-group to the sn-1 position of sn-glycerol 3-phosphate to form 1-acyl-sn-glycerol 3-phosphate (lysophosphatidic acid or LPA). The next three steps are localized to the endoplasmic reticulum membrane. The enzyme 1-acyl-sn-glycerol-3-phosphate acyltransferase converts LPA into phosphatidic acid (1,2-diacyl-sn-glycerol 3-phosphate) by esterifying an acyl-group to the sn-2 position of the glycerol backbone. Next, magnesium-dependent phosphatidate phosphatase catalyzes the conversion of phosphatidic acid into diacylglycerol. Last, the enzyme diacylglycerol O-acyltransferase synthesizes triacylglycerol from diacylglycerol and a fatty acyl-CoA.

Proteins
1-acyl-sn-glycerol-3-phosphate acyltransferase alpha (AGPAT1, Q99943); Diacylglycerol O-acyltransferase 1 (DGAT1, O75907); Glycerol-3-phosphate acyltransferase 1, mitochondrial (GPAM, Q9HCL2); Glycerol-3-phosphate dehydrogenase [NAD(+)], cytoplasmic (GPD1, P21695); Phosphatidate phosphatase LPIN1 (LPIN1, Q14693)

Metabolites
Coenzyme A; DG(16:0/14:0/0:0); Dihydroxyacetone phosphate; Glycerol 3-phosphate; Hydrogen Ion; LPA(16:0/0:0); NAD; NADH; PA(16:0/14:0); Palmityl-CoA; Phosphate; Stearoyl-CoA; TG(16:0/14:0/18:0)[iso6]; Tetradecanoyl-CoA; Water

Reactions and transport
1. NADH + Dihydroxyacetone phosphate + Hydrogen Ion => NAD + Glycerol 3-phosphate; catalyst: Glycerol-3-phosphate dehydrogenase [NAD(+)], cytoplasmic (GPD1)
2. Palmityl-CoA + Glycerol 3-phosphate => Coenzyme A + LPA(16:0/0:0); catalyst: Glycerol-3-phosphate acyltransferase 1, mitochondrial (GPAM)
3. LPA(16:0/0:0) + Tetradecanoyl-CoA => Coenzyme A + PA(16:0/14:0); catalyst: 1-acyl-sn-glycerol-3-phosphate acyltransferase alpha (AGPAT1)
4. Water + PA(16:0/14:0) => DG(16:0/14:0/0:0) + Phosphate; catalyst: Phosphatidate phosphatase LPIN1 (LPIN1)
5. DG(16:0/14:0/0:0) + Stearoyl-CoA => Coenzyme A + TG(16:0/14:0/18:0)[iso6]; catalyst: Diacylglycerol O-acyltransferase 1 (DGAT1)

Linked pathways
Glycolysis via Dihydroxyacetone phosphate

References
PMID 18238778, PMID 21873652, PMID 16214399, PMID 8944226, PMID 24549054, PMID 7772607, PMID 14702039, PMID 17974005

Pathway: De Novo Triacylglycerol Biosynthesis TG(16:0/14:0/18:0) (SMP0016025, PW016900)